Pathway: Metabolic pathways - Spirosoma rhododendri (part 1 of 7)
KEGG pathway srho01100
Organism: Spirosoma rhododendri (Prokaryotes > Bacteria > Bacteroidota > Spirosoma)
The steps and any description are KEGG's general ones. This genome's genes are matched to them by orthology.
Class: Pathway map

## Citrate cycle (TCA cycle, Krebs cycle) (module M00009, complete in this genome)
(1) Acetyl-CoA + Oxaloacetate <=> Citrate. Citrate + CoA <=> Acetyl-CoA + H2O + Oxaloacetate (R00351, EC 2.3.3.1). Catalysed by citrate synthase: HH216_03735.
(2) Citrate <=> Isocitrate. Citrate <=> cis-Aconitate + H2O (R01325, EC 4.2.1.3). Catalysed by aconitate hydratase A / 2-methylisocitrate dehydratase: HH216_12390. Then: Isocitrate <=> cis-Aconitate + H2O (R01900, EC 4.2.1.3). Catalysed by aconitate hydratase A / 2-methylisocitrate dehydratase: HH216_12390. Alternatively: Citrate <=> Isocitrate (R01324, EC 4.2.1.3). Catalysed by aconitate hydratase A / 2-methylisocitrate dehydratase: HH216_12390.
(3) Isocitrate <=> 2-Oxoglutarate. Isocitrate + NADP+ <=> Oxalosuccinate + NADPH + H+ (R01899, EC 1.1.1.42). Catalysed by isocitrate dehydrogenase: HH216_03235. Then: Oxalosuccinate <=> 2-Oxoglutarate + CO2 (R00268, EC 1.1.1.42). Catalysed by isocitrate dehydrogenase: HH216_03235. Alternatively: Isocitrate + NADP+ <=> 2-Oxoglutarate + CO2 + NADPH + H+ (R00267, EC 1.1.1.42). Catalysed by isocitrate dehydrogenase: HH216_03235.
(4) 2-Oxoglutarate + Enzyme N6-(lipoyl)lysine => [Dihydrolipoyllysine-residue succinyltransferase] S-succinyldihydrolipoyllysine. 2-Oxoglutarate + Thiamin diphosphate <=> 3-Carboxy-1-hydroxypropyl-ThPP + CO2 (R00621, EC 1.2.4.2). Catalysed by 2-oxoglutarate dehydrogenase E1 component: HH216_01145. Then: 3-Carboxy-1-hydroxypropyl-ThPP + Enzyme N6-(lipoyl)lysine <=> [Dihydrolipoyllysine-residue succinyltransferase] S-succinyldihydrolipoyllysine + Thiamin diphosphate (R03316, EC 1.2.4.2). Catalysed by 2-oxoglutarate dehydrogenase E1 component: HH216_01145. Alternatively: 2-Oxoglutarate + Enzyme N6-(lipoyl)lysine <=> [Dihydrolipoyllysine-residue succinyltransferase] S-succinyldihydrolipoyllysine + CO2 (R01700, EC 1.2.4.2). Catalysed by 2-oxoglutarate dehydrogenase E1 component: HH216_01145.
(5) [Dihydrolipoyllysine-residue succinyltransferase] S-succinyldihydrolipoyllysine => Succinyl-CoA + Enzyme N6-(dihydrolipoyl)lysine. Succinyl-CoA + Enzyme N6-(dihydrolipoyl)lysine <=> CoA + [Dihydrolipoyllysine-residue succinyltransferase] S-succinyldihydrolipoyllysine (R02570, EC 2.3.1.61). Catalysed by 2-oxoglutarate dehydrogenase E2 component (dihydrolipoamide succinyltransferase): odhB (HH216_01140).
(6) Enzyme N6-(dihydrolipoyl)lysine <=> Enzyme N6-(lipoyl)lysine. Enzyme N6-(dihydrolipoyl)lysine + NAD+ <=> Enzyme N6-(lipoyl)lysine + NADH + H+ (R07618, EC 1.8.1.4). Catalysed by dihydrolipoyl dehydrogenase: lpdA (HH216_04520), lpdA (HH216_10720).
(7) Succinyl-CoA <=> Succinate. ATP + Succinate + CoA <=> ADP + Orthophosphate + Succinyl-CoA (R00405, EC 6.2.1.5). Catalysed by succinyl-CoA synthetase alpha subunit: sucD (HH216_24245); succinyl-CoA synthetase beta subunit: sucC (HH216_19915).
(8) Succinate <=> Fumarate. Quinone + Succinate <=> Hydroquinone + Fumarate (R02164, EC 1.3.5.1). Catalysed by succinate dehydrogenase flavoprotein subunit: HH216_03285; succinate dehydrogenase iron-sulfur subunit: HH216_03280; succinate dehydrogenase cytochrome b subunit: HH216_03290.
(9) Fumarate <=> (S)-Malate. (S)-Malate <=> Fumarate + H2O (R01082, EC 4.2.1.2). Catalysed by fumarate hydratase, class II: fumC (HH216_13705).
(10) (S)-Malate <=> Oxaloacetate. (S)-Malate + NAD+ <=> Oxaloacetate + NADH + H+ (R00342, EC 1.1.1.37). Catalysed by malate dehydrogenase: mdh (HH216_10080). Alternatively: (S)-Malate + Quinone <=> Oxaloacetate + Hydroquinone (R00361, EC 1.1.5.4). Catalysed by malate dehydrogenase (quinone): HH216_13745.

## Tetrahydrofolate biosynthesis, GTP => THF (module M00126, complete in this genome)
(1) GTP <=> Formamidopyrimidine nucleoside triphosphate. GTP + H2O <=> Formamidopyrimidine nucleoside triphosphate (R00428, EC 3.5.4.16). Catalysed by GTP cyclohydrolase IA: folE (HH216_18020).
(2) Formamidopyrimidine nucleoside triphosphate <=> 2,5-Diaminopyrimidine nucleoside triphosphate. Formamidopyrimidine nucleoside triphosphate + H2O <=> 2,5-Diaminopyrimidine nucleoside triphosphate + Formate (R05046, EC 3.5.4.16). Catalysed by GTP cyclohydrolase IA: folE.
(3) 2,5-Diaminopyrimidine nucleoside triphosphate <=> 2,5-Diamino-6-(5'-triphosphoryl-3',4'-trihydroxy-2'-oxopentyl)-amino-4-oxopyrimidine (R05048, EC 3.5.4.16). Catalysed by GTP cyclohydrolase IA: folE.
(4) 2,5-Diamino-6-(5'-triphosphoryl-3',4'-trihydroxy-2'-oxopentyl)-amino-4-oxopyrimidine <=> 7,8-Dihydroneopterin 3'-triphosphate. 7,8-Dihydroneopterin 3'-triphosphate + H2O <=> 2,5-Diamino-6-(5'-triphosphoryl-3',4'-trihydroxy-2'-oxopentyl)-amino-4-oxopyrimidine (R04639, EC 3.5.4.16). Catalysed by GTP cyclohydrolase IA: folE.
(5) 7,8-Dihydroneopterin 3'-triphosphate <=> Dihydroneopterin phosphate. Reaction R04638. No gene is listed for this step.
(6) Dihydroneopterin phosphate <=> 7,8-Dihydroneopterin. Reaction R04621. No gene is listed for this step.
* Alternative to steps 5-6: 7,8-Dihydroneopterin 3'-triphosphate <=> 7,8-Dihydroneopterin. 7,8-Dihydroneopterin 3'-triphosphate + 3 H2O <=> 7,8-Dihydroneopterin + 3 Orthophosphate (R04620, EC 3.1.3.1). Catalysed by alkaline phosphatase: HH216_13500.
(7) 7,8-Dihydroneopterin <=> 6-(Hydroxymethyl)-7,8-dihydropterin. 7,8-Dihydroneopterin <=> Glycolaldehyde + 6-(Hydroxymethyl)-7,8-dihydropterin (R03504, EC 4.1.2.25). Catalysed by 7,8-dihydroneopterin aldolase/epimerase/oxygenase: folB (HH216_08155).
(8) 6-(Hydroxymethyl)-7,8-dihydropterin <=> 6-Hydroxymethyl-7,8-dihydropterin diphosphate. ATP + 6-(Hydroxymethyl)-7,8-dihydropterin <=> AMP + 6-Hydroxymethyl-7,8-dihydropterin diphosphate (R03503, EC 2.7.6.3). Catalysed by 2-amino-4-hydroxy-6-hydroxymethyldihydropteridine diphosphokinase: folK (HH216_08990).
(9) From the product of step 7: 6-(Hydroxymethyl)-7,8-dihydropterin <=> Dihydropteroate. 6-(Hydroxymethyl)-7,8-dihydropterin + 4-Aminobenzoate <=> Dihydropteroate + H2O (R03066, EC 2.5.1.15). Catalysed by dihydropteroate synthase: folP (HH216_20875).
(10) From the product of step 8: 6-Hydroxymethyl-7,8-dihydropterin diphosphate <=> Dihydropteroate. 6-Hydroxymethyl-7,8-dihydropterin diphosphate + 4-Aminobenzoate <=> Diphosphate + Dihydropteroate (R03067, EC 2.5.1.15). Catalysed by dihydropteroate synthase: folP.
(11) Dihydropteroate <=> Dihydrofolate. ATP + Dihydropteroate + L-Glutamate <=> ADP + Orthophosphate + Dihydrofolate (R02237, EC 6.3.2.12, 6.3.2.17). Catalysed by dihydrofolate synthase / folylpolyglutamate synthase: HH216_17625.
(12) Dihydrofolate <=> Tetrahydrofolate. Tetrahydrofolate + NAD+ <=> Dihydrofolate + NADH + H+ (R00936, EC 1.5.1.3). Catalysed by dihydrofolate reductase: HH216_10660. Alternatively: Tetrahydrofolate + NADP+ <=> Dihydrofolate + NADPH + H+ (R00939, EC 1.5.1.3). Catalysed by dihydrofolate reductase: HH216_10660.

## Pentose phosphate pathway (Pentose phosphate cycle) (module M00004, complete in this genome)
(1) beta-D-Glucose 6-phosphate <=> D-Glucono-1,5-lactone 6-phosphate. beta-D-Glucose 6-phosphate + NADP+ <=> D-Glucono-1,5-lactone 6-phosphate + NADPH + H+ (R02736, EC 1.1.1.363, 1.1.1.49). Catalysed by glucose-6-phosphate 1-dehydrogenase: zwf (HH216_20605). Alternatively: beta-D-Glucose 6-phosphate + NAD+ <=> D-Glucono-1,5-lactone 6-phosphate + NADH + H+ (R10907, EC 1.1.1.363). Catalysed by glucose-6-phosphate 1-dehydrogenase: zwf.
(2) D-Glucono-1,5-lactone 6-phosphate <=> 6-Phospho-D-gluconate. D-Glucono-1,5-lactone 6-phosphate + H2O <=> 6-Phospho-D-gluconate (R02035, EC 3.1.1.31). Catalysed by 6-phosphogluconolactonase: pgl (HH216_18430); 6-phosphogluconolactonase: HH216_06070.
(3) 6-Phospho-D-gluconate <=> D-Ribulose 5-phosphate. 6-Phospho-D-gluconate + NADP+ <=> D-Ribulose 5-phosphate + CO2 + NADPH + H+ (R01528, EC 1.1.1.44). Catalysed by 6-phosphogluconate dehydrogenase: gnd (HH216_02060). Alternatively: 6-Phospho-D-gluconate + NAD+ <=> D-Ribulose 5-phosphate + CO2 + NADH + H+ (R10221, EC 1.1.1.343). Catalysed by 6-phosphogluconate dehydrogenase: gnd.
(4) D-Ribulose 5-phosphate <=> D-Xylulose 5-phosphate (R01529, EC 5.1.3.1). Catalysed by ribulose-phosphate 3-epimerase: HH216_23110.
(5) From the product of step 3: D-Ribulose 5-phosphate <=> D-Ribose 5-phosphate. D-Ribose 5-phosphate <=> D-Ribulose 5-phosphate (R01056, EC 5.3.1.6). Catalysed by ribose 5-phosphate isomerase B: rpiB (HH216_20610), rpiB (HH216_21210).
(6) D-Ribose 5-phosphate + D-Xylulose 5-phosphate <=> Sedoheptulose 7-phosphate + D-Glyceraldehyde 3-phosphate. Sedoheptulose 7-phosphate + D-Glyceraldehyde 3-phosphate <=> D-Ribose 5-phosphate + D-Xylulose 5-phosphate (R01641, EC 2.2.1.1). Catalysed by transketolase: tkt (HH216_09920), HH216_17265, HH216_17280, HH216_23140, HH216_23155.
(7) Sedoheptulose 7-phosphate + D-Glyceraldehyde 3-phosphate <=> D-Erythrose 4-phosphate + D-Fructose 6-phosphate (R08575, EC 2.2.1.2). Catalysed by transaldolase: fsa (HH216_22895), tal (HH216_23885).
(8) D-Erythrose 4-phosphate + D-Xylulose 5-phosphate <=> D-Fructose 6-phosphate + D-Glyceraldehyde 3-phosphate. D-Fructose 6-phosphate + D-Glyceraldehyde 3-phosphate <=> D-Erythrose 4-phosphate + D-Xylulose 5-phosphate (R01067, EC 2.2.1.1). Catalysed by transketolase: tkt, HH216_17265, HH216_17280, HH216_23140, HH216_23155.
(9) D-Fructose 6-phosphate <=> alpha-D-Glucose 6-phosphate. alpha-D-Glucose 6-phosphate <=> D-Fructose 6-phosphate (R13199, EC 5.3.1.9). Catalysed by glucose-6-phosphate isomerase: pgi (HH216_12525).
(10) alpha-D-Glucose 6-phosphate <=> beta-D-Glucose 6-phosphate (R02739, EC 5.3.1.9). Catalysed by glucose-6-phosphate isomerase: pgi.

## De novo purine biosynthesis, PRPP + glutamine => IMP (module M00048, complete in this genome)
(1) 5-Phospho-alpha-D-ribose 1-diphosphate + L-Glutamine <=> 5-Phosphoribosylamine. 5-Phosphoribosylamine + Diphosphate + L-Glutamate <=> L-Glutamine + 5-Phospho-alpha-D-ribose 1-diphosphate + H2O (R01072, EC 2.4.2.14). Catalysed by amidophosphoribosyltransferase: HH216_10730.
(2) 5-Phosphoribosylamine <=> 5'-Phosphoribosylglycinamide. ATP + 5-Phosphoribosylamine + Glycine <=> ADP + Orthophosphate + 5'-Phosphoribosylglycinamide (R04144, EC 6.3.4.13). Catalysed by phosphoribosylamine---glycine ligase: purD (HH216_07565).
(3) 5'-Phosphoribosylglycinamide <=> 5'-Phosphoribosyl-N-formylglycinamide. 10-Formyltetrahydrofolate + 5'-Phosphoribosylglycinamide <=> Tetrahydrofolate + 5'-Phosphoribosyl-N-formylglycinamide (R04325, EC 2.1.2.2). Catalysed by phosphoribosylglycinamide formyltransferase 1: purN (HH216_06785).
(4) 5'-Phosphoribosyl-N-formylglycinamide <=> 2-(Formamido)-N1-(5'-phosphoribosyl)acetamidine. ATP + 5'-Phosphoribosyl-N-formylglycinamide + L-Glutamine + H2O <=> ADP + Orthophosphate + 2-(Formamido)-N1-(5'-phosphoribosyl)acetamidine + L-Glutamate (R04463, EC 6.3.5.3). Catalysed by phosphoribosylformylglycinamidine synthase subunit PurS: purS (HH216_22845); phosphoribosylformylglycinamidine synthase subunit PurQ / glutaminase: purQ (HH216_01960); phosphoribosylformylglycinamidine synthase subunit PurL: purL (HH216_11990).
(5) 2-(Formamido)-N1-(5'-phosphoribosyl)acetamidine <=> Aminoimidazole ribotide. ATP + 2-(Formamido)-N1-(5'-phosphoribosyl)acetamidine <=> ADP + Orthophosphate + Aminoimidazole ribotide (R04208, EC 6.3.3.1). Catalysed by phosphoribosylformylglycinamidine cyclo-ligase: HH216_09100.
(6) Aminoimidazole ribotide <=> 5-Carboxyamino-1-(5-phospho-D-ribosyl)imidazole. ATP + Aminoimidazole ribotide + HCO3- <=> ADP + Orthophosphate + 5-Carboxyamino-1-(5-phospho-D-ribosyl)imidazole (R07404, EC 6.3.4.18). Catalysed by 5-(carboxyamino)imidazole ribonucleotide synthase: HH216_11440.
(7) 5-Carboxyamino-1-(5-phospho-D-ribosyl)imidazole <=> 1-(5-Phospho-D-ribosyl)-5-amino-4-imidazolecarboxylate (R07405, EC 5.4.99.18). Catalysed by 5-(carboxyamino)imidazole ribonucleotide mutase: purE (HH216_09075).
(8) 1-(5-Phospho-D-ribosyl)-5-amino-4-imidazolecarboxylate <=> 1-(5'-Phosphoribosyl)-5-amino-4-(N-succinocarboxamide)-imidazole. ATP + 1-(5-Phospho-D-ribosyl)-5-amino-4-imidazolecarboxylate + L-Aspartate <=> ADP + Orthophosphate + 1-(5'-Phosphoribosyl)-5-amino-4-(N-succinocarboxamide)-imidazole (R04591, EC 6.3.2.6). Catalysed by phosphoribosylaminoimidazole-succinocarboxamide synthase: HH216_13780.
(9) 1-(5'-Phosphoribosyl)-5-amino-4-(N-succinocarboxamide)-imidazole <=> 1-(5'-Phosphoribosyl)-5-amino-4-imidazolecarboxamide. 1-(5'-Phosphoribosyl)-5-amino-4-(N-succinocarboxamide)-imidazole <=> Fumarate + 1-(5'-Phosphoribosyl)-5-amino-4-imidazolecarboxamide (R04559, EC 4.3.2.2). Catalysed by adenylosuccinate lyase: purB (HH216_07505).
(10) 1-(5'-Phosphoribosyl)-5-amino-4-imidazolecarboxamide <=> 1-(5'-Phosphoribosyl)-5-formamido-4-imidazolecarboxamide. 10-Formyltetrahydrofolate + 1-(5'-Phosphoribosyl)-5-amino-4-imidazolecarboxamide <=> Tetrahydrofolate + 1-(5'-Phosphoribosyl)-5-formamido-4-imidazolecarboxamide (R04560, EC 2.1.2.3). Catalysed by phosphoribosylaminoimidazolecarboxamide formyltransferase / IMP cyclohydrolase: purH (HH216_05225).
(11) 1-(5'-Phosphoribosyl)-5-formamido-4-imidazolecarboxamide <=> IMP. IMP + H2O <=> 1-(5'-Phosphoribosyl)-5-formamido-4-imidazolecarboxamide (R01127, EC 3.5.4.10). Catalysed by phosphoribosylaminoimidazolecarboxamide formyltransferase / IMP cyclohydrolase: purH.

## Glycolysis (Embden-Meyerhof pathway), glucose => pyruvate (module M00001, complete in this genome)
(1) alpha-D-Glucose <=> alpha-D-Glucose 6-phosphate. ATP + alpha-D-Glucose <=> ADP + alpha-D-Glucose 6-phosphate (R01786, EC 2.7.1.2). Catalysed by glucokinase: HH216_04980.
(2) alpha-D-Glucose 6-phosphate <=> D-Fructose 6-phosphate. Reaction R13199 (pgi), as in step 9 of module M00004.
(3) D-Fructose 6-phosphate <=> D-Fructose 1,6-bisphosphate. ATP + D-Fructose 6-phosphate <=> ADP + D-Fructose 1,6-bisphosphate (R00756, EC 2.7.1.11). Catalysed by 6-phosphofructokinase 1: pfkA (HH216_02930).
(4) D-Fructose 1,6-bisphosphate <=> Glycerone phosphate + D-Glyceraldehyde 3-phosphate (R01068, EC 4.1.2.13). Catalysed by fructose-bisphosphate aldolase, class II: fbaA (HH216_00685).
(5) Glycerone phosphate <=> D-Glyceraldehyde 3-phosphate. D-Glyceraldehyde 3-phosphate <=> Glycerone phosphate (R01015, EC 5.3.1.1). Catalysed by triosephosphate isomerase (TIM): HH216_07235.
(6) D-Glyceraldehyde 3-phosphate <=> 3-Phospho-D-glyceroyl phosphate. D-Glyceraldehyde 3-phosphate + Orthophosphate + NAD+ <=> 3-Phospho-D-glyceroyl phosphate + NADH + H+ (R01061, EC 1.2.1.12). Catalysed by glyceraldehyde 3-phosphate dehydrogenase (phosphorylating): gap (HH216_17615).
(7) 3-Phospho-D-glyceroyl phosphate <=> 3-Phospho-D-glycerate. ATP + 3-Phospho-D-glycerate <=> ADP + 3-Phospho-D-glyceroyl phosphate (R01512, EC 2.7.2.3). Catalysed by phosphoglycerate kinase: HH216_23740.
(8) 3-Phospho-D-glycerate <=> 2-Phospho-D-glycerate. 2-Phospho-D-glycerate <=> 3-Phospho-D-glycerate (R01518, EC 5.4.2.11, 5.4.2.12). Catalysed by 2,3-bisphosphoglycerate-dependent phosphoglycerate mutase: HH216_16650; 2,3-bisphosphoglycerate-independent phosphoglycerate mutase: HH216_01120.
(9) 2-Phospho-D-glycerate <=> Phosphoenolpyruvate. 2-Phospho-D-glycerate <=> Phosphoenolpyruvate + H2O (R00658, EC 4.2.1.11). Catalysed by enolase 1/2/3: eno (HH216_01105).
(10) Phosphoenolpyruvate <=> Pyruvate. ATP + Pyruvate <=> ADP + Phosphoenolpyruvate (R00200, EC 2.7.1.40). Catalysed by pyruvate kinase: pyk (HH216_02110).

## Heme biosynthesis, plants and bacteria, glutamate => heme (module M00121, complete in this genome)
(1) L-Glutamate <=> L-Glutamyl-tRNA(Glu). tRNA(Glu) + L-Glutamate + ATP <=> L-Glutamyl-tRNA(Glu) + Diphosphate + AMP (R05578, EC 6.1.1.17). Catalysed by glutamyl-tRNA synthetase: HH216_06155.
(2) L-Glutamyl-tRNA(Glu) <=> (S)-4-Amino-5-oxopentanoate. L-Glutamyl-tRNA(Glu) + NADPH + H+ <=> (S)-4-Amino-5-oxopentanoate + tRNA(Glu) + NADP+ (R04109, EC 1.2.1.70). Catalysed by glutamyl-tRNA reductase: HH216_04190.
(3) (S)-4-Amino-5-oxopentanoate <=> 5-Aminolevulinate. 5-Aminolevulinate <=> (S)-4-Amino-5-oxopentanoate (R02272, EC 5.4.3.8). Catalysed by glutamate-1-semialdehyde 2,1-aminomutase: hemL (HH216_18475).
(4) 5-Aminolevulinate <=> Porphobilinogen. 2 5-Aminolevulinate <=> Porphobilinogen + 2 H2O (R00036, EC 4.2.1.24). Catalysed by porphobilinogen synthase: hemB (HH216_09295).
(5) Porphobilinogen <=> Hydroxymethylbilane. 4 Porphobilinogen + H2O <=> Hydroxymethylbilane + 4 Ammonia (R00084, EC 2.5.1.61). Catalysed by hydroxymethylbilane synthase: hemC (HH216_08205).
(6) Hydroxymethylbilane <=> Uroporphyrinogen III. Hydroxymethylbilane <=> Uroporphyrinogen III + H2O (R03165, EC 4.2.1.75). Catalysed by uroporphyrinogen-III synthase: HH216_24235.
(7) Uroporphyrinogen III <=> Coproporphyrinogen III. Uroporphyrinogen III <=> Coproporphyrinogen III + 4 CO2 (R03197, EC 4.1.1.37). Catalysed by uroporphyrinogen decarboxylase: hemE (HH216_09455).
(8) Coproporphyrinogen III <=> Protoporphyrinogen IX. Coproporphyrinogen III + Oxygen <=> Protoporphyrinogen IX + 2 CO2 + 2 H2O (R03220, EC 1.3.3.3). Catalysed by coproporphyrinogen III oxidase: hemF (HH216_20455).
(9) Protoporphyrinogen IX <=> Protoporphyrin. Protoporphyrinogen IX + 3 Oxygen <=> Protoporphyrin + 3 Hydrogen peroxide (R03222, EC 1.3.3.4). Catalysed by protoporphyrinogen/coproporphyrinogen III oxidase: hemG (HH216_06835).
(10) Protoporphyrin <=> Heme. Protoporphyrin + Fe2+ <=> Heme + 2 H+ (R00310, EC 4.98.1.1). Catalysed by protoporphyrin/coproporphyrin ferrochelatase: hemH (HH216_12795).

## Cobalamin biosynthesis, cobyrinate a,c-diamide => cobalamin (module M00122, complete in this genome)
(1) Cob(II)yrinate a,c diamide <=> Adenosyl cobyrinate a,c diamide. 2 ATP + 2 Cob(II)yrinate a,c diamide + [Reduced NADPH---hemoprotein reductase] <=> 2 Triphosphate + 2 Adenosyl cobyrinate a,c diamide + [Oxidized NADPH---hemoprotein reductase] (R12184, EC 2.5.1.17). Catalysed by cob(I)alamin adenosyltransferase: HH216_11605, HH216_15330.
(2) Adenosyl cobyrinate a,c diamide <=> Adenosyl cobyrinate hexaamide. Adenosyl cobyrinate a,c diamide + 4 L-Glutamine + 4 ATP + 4 H2O <=> Adenosyl cobyrinate hexaamide + 4 L-Glutamate + 4 Orthophosphate + 4 ADP (R05225, EC 6.3.5.10). Catalysed by adenosylcobyric acid synthase: HH216_15395.
(3) Adenosyl cobyrinate hexaamide <=> Adenosyl cobinamide. ATP + Adenosyl cobyrinate hexaamide + (R)-1-Aminopropan-2-ol <=> ADP + Orthophosphate + Adenosyl cobinamide (R07302, EC 6.3.1.10). Catalysed by adenosylcobinamide-phosphate synthase: cobD (HH216_15365).
(4) Adenosyl cobinamide <=> Adenosyl cobinamide phosphate. Adenosyl cobinamide + ATP <=> Adenosyl cobinamide phosphate + ADP (R05221, EC 2.7.1.156). Catalysed by adenosylcobinamide kinase / adenosylcobinamide-phosphate guanylyltransferase: HH216_15335. Alternatively: Adenosyl cobinamide + GTP <=> Adenosyl cobinamide phosphate + GDP (R06558, EC 2.7.1.156). Catalysed by adenosylcobinamide kinase / adenosylcobinamide-phosphate guanylyltransferase: HH216_15335.
* Alternative to steps 3-4: Adenosyl cobyrinate hexaamide <=> Adenosyl cobinamide phosphate. Adenosyl cobyrinate hexaamide + D-1-Aminopropan-2-ol O-phosphate + ATP <=> Adenosyl cobinamide phosphate + ADP + Orthophosphate (R06529, EC 6.3.1.10). Catalysed by adenosylcobinamide-phosphate synthase: cobD.
(5) Adenosyl cobinamide phosphate <=> Adenosine-GDP-cobinamide. Adenosyl cobinamide phosphate + GTP <=> Adenosine-GDP-cobinamide + Diphosphate (R05222, EC 2.7.7.62). Catalysed by adenosylcobinamide kinase / adenosylcobinamide-phosphate guanylyltransferase: HH216_15335.
(6) New starting compound: Dimethylbenzimidazole <=> N1-(5-Phospho-alpha-D-ribosyl)-5,6-dimethylbenzimidazole. Nicotinate D-ribonucleotide + Dimethylbenzimidazole <=> Nicotinate + N1-(5-Phospho-alpha-D-ribosyl)-5,6-dimethylbenzimidazole + H+ (R04148, EC 2.4.2.21). Catalysed by nicotinate-nucleotide--dimethylbenzimidazole phosphoribosyltransferase: cobT (HH216_15340).
(7) N1-(5-Phospho-alpha-D-ribosyl)-5,6-dimethylbenzimidazole <=> alpha-Ribazole. N1-(5-Phospho-alpha-D-ribosyl)-5,6-dimethylbenzimidazole + H2O <=> alpha-Ribazole + Orthophosphate (R04594, EC 3.1.3.73). Catalysed by alpha-ribazole phosphatase: cobC (HH216_15350), HH216_21900.
(8) Adenosine-GDP-cobinamide + alpha-Ribazole <=> Cobamide coenzyme. Cobamide coenzyme + GMP <=> Adenosine-GDP-cobinamide + alpha-Ribazole (R05223, EC 2.7.8.26). Catalysed by adenosylcobinamide-GDP ribazoletransferase: HH216_14540, HH216_15345.

## Lysine biosynthesis, DAP aminotransferase pathway, aspartate => lysine (module M00527, complete in this genome)
(1) L-Aspartate <=> 4-Phospho-L-aspartate. ATP + L-Aspartate <=> ADP + 4-Phospho-L-aspartate (R00480, EC 2.7.2.4). Catalysed by aspartate kinase: HH216_04495, HH216_05890; bifunctional aspartokinase / homoserine dehydrogenase 1: thrA (HH216_10220).
(2) 4-Phospho-L-aspartate <=> L-Aspartate 4-semialdehyde. L-Aspartate 4-semialdehyde + Orthophosphate + NADP+ <=> 4-Phospho-L-aspartate + NADPH + H+ (R02291, EC 1.2.1.11). Catalysed by aspartate-semialdehyde dehydrogenase: HH216_06385.
(3) L-Aspartate 4-semialdehyde <=> (2S,4S)-4-Hydroxy-2,3,4,5-tetrahydrodipicolinate. L-Aspartate 4-semialdehyde + Pyruvate <=> (2S,4S)-4-Hydroxy-2,3,4,5-tetrahydrodipicolinate + H2O (R10147, EC 4.3.3.7). Catalysed by 4-hydroxy-tetrahydrodipicolinate synthase: HH216_23100.
(4) (2S,4S)-4-Hydroxy-2,3,4,5-tetrahydrodipicolinate <=> 2,3,4,5-Tetrahydrodipicolinate. 2,3,4,5-Tetrahydrodipicolinate + NAD+ + H2O <=> (2S,4S)-4-Hydroxy-2,3,4,5-tetrahydrodipicolinate + NADH + H+ (R04198, EC 1.17.1.8). Catalysed by 4-hydroxy-tetrahydrodipicolinate reductase: dapB (HH216_10565). Alternatively: 2,3,4,5-Tetrahydrodipicolinate + NADP+ + H2O <=> (2S,4S)-4-Hydroxy-2,3,4,5-tetrahydrodipicolinate + NADPH + H+ (R04199, EC 1.17.1.8). Catalysed by 4-hydroxy-tetrahydrodipicolinate reductase: dapB.
(5) 2,3,4,5-Tetrahydrodipicolinate <=> LL-2,6-Diaminoheptanedioate. LL-2,6-Diaminoheptanedioate + 2-Oxoglutarate <=> 2,3,4,5-Tetrahydrodipicolinate + L-Glutamate + H2O (R07613, EC 2.6.1.83). Catalysed by LL-diaminopimelate aminotransferase: HH216_03605.
(6) LL-2,6-Diaminoheptanedioate <=> meso-2,6-Diaminoheptanedioate (R02735, EC 5.1.1.7). Catalysed by diaminopimelate epimerase: HH216_12115.
(7) meso-2,6-Diaminoheptanedioate <=> L-Lysine. meso-2,6-Diaminoheptanedioate <=> L-Lysine + CO2 (R00451, EC 4.1.1.20). Catalysed by diaminopimelate decarboxylase: lysA (HH216_11135).

## Deoxyribonucleotide biosynthesis, ADP/GDP/CDP/UDP => dATP/dGTP/dCTP/dUTP (module M00053, complete in this genome)
(1) ADP <=> dADP. dADP + Thioredoxin disulfide + H2O <=> Thioredoxin + ADP (R02017, EC 1.17.4.1). Catalysed by ribonucleoside-diphosphate reductase alpha chain: HH216_01335; ribonucleoside-diphosphate reductase beta chain: HH216_08215.
(2) dADP <=> dATP. ATP + dADP <=> ADP + dATP (R01137, EC 2.7.4.6). Catalysed by nucleoside-diphosphate kinase: HH216_07370.
(3) New starting compound: GDP <=> dGDP. dGDP + Thioredoxin disulfide + H2O <=> GDP + Thioredoxin (R02019, EC 1.17.4.1). Catalysed by ribonucleoside-diphosphate reductase alpha chain: HH216_01335; ribonucleoside-diphosphate reductase beta chain: HH216_08215.
(4) dGDP <=> dGTP. ATP + dGDP <=> ADP + dGTP (R01857, EC 2.7.4.6). Catalysed by nucleoside-diphosphate kinase: HH216_07370.
(5) New starting compound: CDP <=> dCDP. dCDP + Thioredoxin disulfide + H2O <=> Thioredoxin + CDP (R02024, EC 1.17.4.1). Catalysed by ribonucleoside-diphosphate reductase alpha chain: HH216_01335; ribonucleoside-diphosphate reductase beta chain: HH216_08215.
(6) dCDP <=> dCTP. ATP + dCDP <=> ADP + dCTP (R02326, EC 2.7.4.6). Catalysed by nucleoside-diphosphate kinase: HH216_07370.
(7) New starting compound: UDP <=> dUDP. dUDP + Thioredoxin disulfide + H2O <=> Thioredoxin + UDP (R02018, EC 1.17.4.1). Catalysed by ribonucleoside-diphosphate reductase alpha chain: HH216_01335; ribonucleoside-diphosphate reductase beta chain: HH216_08215.
(8) dUDP <=> dUTP. ATP + dUDP <=> ADP + dUTP (R02331, EC 2.7.4.6). Catalysed by nucleoside-diphosphate kinase: HH216_07370.

## Gluconeogenesis, oxaloacetate => fructose-6P (module M00003, complete in this genome)
(1) Oxaloacetate <=> Phosphoenolpyruvate. ATP + Oxaloacetate <=> ADP + Phosphoenolpyruvate + CO2 (R00341, EC 4.1.1.49). Catalysed by phosphoenolpyruvate carboxykinase (ATP): pckA (HH216_21485).
(2) Phosphoenolpyruvate <=> 2-Phospho-D-glycerate. Reaction R00658 (eno), as in step 9 of module M00001.
(3) 2-Phospho-D-glycerate <=> 3-Phospho-D-glycerate. Reaction R01518 (HH216_16650, HH216_01120), as in step 8 of module M00001.
(4) 3-Phospho-D-glycerate <=> 3-Phospho-D-glyceroyl phosphate. Reaction R01512 (HH216_23740), as in step 7 of module M00001.
(5) 3-Phospho-D-glyceroyl phosphate <=> D-Glyceraldehyde 3-phosphate. Reaction R01061 (gap), as in step 6 of module M00001.
(6) D-Glyceraldehyde 3-phosphate <=> Glycerone phosphate. Reaction R01015 (HH216_07235), as in step 5 of module M00001.
(7) Glycerone phosphate + D-Glyceraldehyde 3-phosphate <=> D-Fructose 1,6-bisphosphate. Reaction R01068 (fbaA), as in step 4 of module M00001.
(8) D-Fructose 1,6-bisphosphate <=> D-Fructose 6-phosphate. D-Fructose 1,6-bisphosphate + H2O <=> D-Fructose 6-phosphate + Orthophosphate (R00762, EC 3.1.3.11). Catalysed by fructose-1,6-bisphosphatase I: fbp (HH216_21490).

## Tryptophan biosynthesis, chorismate => tryptophan (module M00023, complete in this genome)
(1) Chorismate <=> Anthranilate. Chorismate + Ammonia <=> Anthranilate + Pyruvate + H2O (R00985, EC 4.1.3.27). Catalysed by anthranilate synthase component I: HH216_05765; anthranilate synthase component II: HH216_05760, HH216_12825. Alternatively: Chorismate + L-Glutamine <=> Anthranilate + Pyruvate + L-Glutamate (R00986, EC 4.1.3.27). Catalysed by anthranilate synthase component I: HH216_05765; anthranilate synthase component II: HH216_05760, HH216_12825.
(2) Anthranilate <=> N-(5-Phospho-D-ribosyl)anthranilate. N-(5-Phospho-D-ribosyl)anthranilate + Diphosphate <=> Anthranilate + 5-Phospho-alpha-D-ribose 1-diphosphate (R01073, EC 2.4.2.18). Catalysed by anthranilate phosphoribosyltransferase: trpD (HH216_05755).
(3) N-(5-Phospho-D-ribosyl)anthranilate <=> 1-(2-Carboxyphenylamino)-1-deoxy-D-ribulose 5-phosphate (R03509, EC 5.3.1.24). Catalysed by phosphoribosylanthranilate isomerase: HH216_05745, HH216_10320, HH216_17230.
(4) 1-(2-Carboxyphenylamino)-1-deoxy-D-ribulose 5-phosphate <=> Indoleglycerol phosphate. 1-(2-Carboxyphenylamino)-1-deoxy-D-ribulose 5-phosphate <=> Indoleglycerol phosphate + CO2 + H2O (R03508, EC 4.1.1.48). Catalysed by indole-3-glycerol phosphate synthase: trpC (HH216_05750).
(5) Indoleglycerol phosphate <=> L-Tryptophan. L-Serine + Indoleglycerol phosphate <=> L-Tryptophan + D-Glyceraldehyde 3-phosphate + H2O (R02722, EC 4.2.1.20). Catalysed by tryptophan synthase alpha chain: HH216_05725; tryptophan synthase beta chain: trpB (HH216_05730).

## Threonine biosynthesis, aspartate => homoserine => threonine (module M00018, complete in this genome)
(1) L-Aspartate <=> 4-Phospho-L-aspartate. Reaction R00480 (HH216_04495, HH216_05890, thrA), as in step 1 of module M00527.
(2) 4-Phospho-L-aspartate <=> L-Aspartate 4-semialdehyde. Reaction R02291 (HH216_06385), as in step 2 of module M00527.
(3) L-Aspartate 4-semialdehyde <=> L-Homoserine. L-Homoserine + NAD+ <=> L-Aspartate 4-semialdehyde + NADH + H+ (R01773, EC 1.1.1.3). Catalysed by bifunctional aspartokinase / homoserine dehydrogenase 1: thrA. Alternatively: L-Homoserine + NADP+ <=> L-Aspartate 4-semialdehyde + NADPH + H+ (R01775, EC 1.1.1.3). Catalysed by bifunctional aspartokinase / homoserine dehydrogenase 1: thrA.
(4) L-Homoserine <=> O-Phospho-L-homoserine. ATP + L-Homoserine <=> ADP + O-Phospho-L-homoserine (R01771, EC 2.7.1.39). Catalysed by homoserine kinase: HH216_09905.
(5) O-Phospho-L-homoserine <=> L-Threonine. O-Phospho-L-homoserine + H2O <=> L-Threonine + Orthophosphate (R01466, EC 4.2.3.1). Catalysed by threonine synthase: thrC (HH216_05570).

## Lycopene biosynthesis, geranylgeranyl-PP => lycopene (module M00097, complete in this genome)
(1) Geranylgeranyl diphosphate <=> Prephytoene diphosphate. 2 Geranylgeranyl diphosphate <=> Diphosphate + Prephytoene diphosphate (R02065, EC 2.5.1.32). Catalysed by 15-cis-phytoene synthase: HH216_07540.
(2) Prephytoene diphosphate <=> 15-cis-Phytoene. Prephytoene diphosphate <=> Diphosphate + 15-cis-Phytoene (R04218, EC 2.5.1.32). Catalysed by 15-cis-phytoene synthase: HH216_07540.
(3) 15-cis-Phytoene <=> 15,9'-dicis-Phytofluene. Reaction R09653. No gene is listed for this step.
(4) 15,9'-dicis-Phytofluene <=> 9,15,9'-tricis-zeta-Carotene. Reaction R09654. No gene is listed for this step.
(5) 9,15,9'-tricis-zeta-Carotene <=> 9,9'-dicis-zeta-Carotene. Reaction R09655. No gene is listed for this step.
(6) 9,9'-dicis-zeta-Carotene <=> 7,9,9'-tricis-Neurosporene. Reaction R09656. No gene is listed for this step.
(7) 7,9,9'-tricis-Neurosporene <=> 7,9,7',9'-tetracis-Lycopene. Reaction R09658. No gene is listed for this step.
(8) 7,9,7',9'-tetracis-Lycopene <=> Lycopene. Reaction R07512. No gene is listed for this step.
(9) From the product of step 2: 15-cis-Phytoene <=> all-trans-Phytofluene. 15-cis-Phytoene + Acceptor <=> all-trans-Phytofluene + Reduced acceptor (R09692, EC 1.3.99.28, 1.3.99.29, 1.3.99.31). Catalysed by phytoene desaturase: crtI (HH216_07545).
(10) all-trans-Phytofluene <=> all-trans-zeta-Carotene. all-trans-Phytofluene + Acceptor <=> all-trans-zeta-Carotene + Reduced acceptor (R04787, EC 1.3.99.28, 1.3.99.29, 1.3.99.31). Catalysed by phytoene desaturase: crtI.
(11) all-trans-zeta-Carotene <=> all-trans-Neurosporene. all-trans-zeta-Carotene + Reduced acceptor + Oxygen <=> all-trans-Neurosporene + 2 H2O + Acceptor (R04798, EC 1.3.99.26, 1.3.99.28, 1.3.99.31). Catalysed by phytoene desaturase: crtI.
(12) all-trans-Neurosporene <=> Lycopene. all-trans-Neurosporene + Reduced acceptor + Oxygen <=> Lycopene + Acceptor + 2 H2O (R04800, EC 1.3.99.26, 1.3.99.31). Catalysed by phytoene desaturase: crtI.

## Adenine ribonucleotide degradation, AMP => Urate (module M00958, complete in this genome)
(1) AMP <=> IMP. Reaction R00181. No gene is listed for this step.
(2) IMP <=> Inosine. IMP + H2O <=> Inosine + Orthophosphate (R01126, EC 3.1.3.5). Catalysed by 5'-nucleotidase: HH216_01965; 5'/3'-nucleotidase: surE (HH216_15885).
(3) From the substrate of step 1: AMP <=> Adenosine. AMP + H2O <=> Adenosine + Orthophosphate (R00183, EC 3.1.3.5). Catalysed by 5'-nucleotidase: HH216_01965; 5'/3'-nucleotidase: surE.
(4) Adenosine <=> Inosine. Adenosine + H2O <=> Inosine + Ammonia (R01560, EC 3.5.4.4). Catalysed by purine-nucleoside/S-methyl-5'-thioadenosine phosphorylase / adenosine deaminase: pgeF (HH216_18910).
(5) Inosine <=> Hypoxanthine. Inosine + Orthophosphate <=> Hypoxanthine + alpha-D-Ribose 1-phosphate (R01863, EC 2.4.2.1). Catalysed by purine-nucleoside phosphorylase: HH216_18525; purine-nucleoside/S-methyl-5'-thioadenosine phosphorylase / adenosine deaminase: pgeF.
(6) Hypoxanthine <=> Xanthine. Hypoxanthine + NAD+ + H2O <=> Xanthine + NADH + H+ (R01768, EC 1.17.1.4). Catalysed by xanthine dehydrogenase YagR molybdenum-binding subunit: HH216_01500, HH216_20935, HH216_21400; xanthine dehydrogenase YagS FAD-binding subunit: HH216_01495, HH216_20930, HH216_21395; xanthine dehydrogenase YagT iron-sulfur-binding subunit: HH216_01490, HH216_20925, HH216_21390.
